Threonine and Lysine Metabolism in an organism or community that the file does not name
Subsystem of iECIAI1_1343 (SBRG/bigg_models_data), a genome-scale metabolic model of an organism or community that the file does not name. It holds 17 reactions and 17 genes.
The model file names no subsystems; reactions are grouped by the subsystem or pathway that their identifiers have in BiGG, VMH, KEGG or MetaCyc, so a group may be only a fragment of its pathway.

1. homoserine dehydrogenase (NADPH), EC 1.1.1.3
   NADP+ + L-Homoserine <-> NADPH + H+ + L-Aspartate 4-semialdehyde  (cytosol)
   Genes: ECIAI1_4149 or ECIAI1_0002

2. aspartate-semialdehyde dehydrogenase, EC 1.2.1.11
   Phosphate + L-Aspartate 4-semialdehyde + NADP+ <-> NADPH + H+ + 4-Phospho-L-aspartate  (cytosol)
   Genes: ECIAI1_3579

3. aspartate kinase, EC 2.7.2.4
   ATP C10H12N5O13P3 + L-Aspartate <-> 4-Phospho-L-aspartate + ADP C10H12N5O10P2  (cytosol)
   Genes: ECIAI1_0002 or ECIAI1_4149 or ECIAI1_4249

4. dihydrodipicolinate synthase
   Pyruvate + L-Aspartate 4-semialdehyde -> 2,3-Dihydrodipicolinate + H+ + 2 H2O  (cytosol)
   Genes: ECIAI1_2529

5. dihydrodipicolinate reductase (NADPH), EC 1.3.1.26
   2,3-Dihydrodipicolinate + NADPH + H+ -> NADP+ + 2,3,4,5-Tetrahydrodipicolinate  (cytosol)
   Genes: ECIAI1_0032

6. tetrahydrodipicolinate succinylase, EC 2.3.1.117
   Succinyl-CoA + 2,3,4,5-Tetrahydrodipicolinate + H2O -> CoA + N-Succinyl-2-L-amino-6-oxoheptanedioate  (cytosol)
   Genes: ECIAI1_0163

7. succinyldiaminopimelate transaminase, EC 2.6.1.17
   N-Succinyl-LL-2,6-diaminoheptanedioate + 2-Oxoglutarate <-> N-Succinyl-2-L-amino-6-oxoheptanedioate + L-Glutamate  (cytosol)
   Genes: ECIAI1_3498

8. homoserine kinase, EC 2.7.1.39
   L-Homoserine + ATP C10H12N5O13P3 -> ADP C10H12N5O10P2 + O-Phospho-L-homoserine + H+  (cytosol)
   Genes: ECIAI1_0003

9. threonine synthase, EC 4.2.3.1
   H2O + O-Phospho-L-homoserine -> Phosphate + L-Threonine  (cytosol)
   Genes: ECIAI1_0004

10. succinyl-diaminopimelate desuccinylase, EC 3.5.1.18
   H2O + N-Succinyl-LL-2,6-diaminoheptanedioate -> Succinate + 26dap__LL  (cytosol)
   Genes: ECIAI1_2520

11. diaminopimelate epimerase, EC 5.1.1.7
   26dap__LL <-> Meso-2,6-Diaminoheptanedioate  (cytosol)
   Genes: ECIAI1_4000

12. diaminopimelate decarboxylase, EC 4.1.1.20
   Meso-2,6-Diaminoheptanedioate + H+ -> CO2 + L-Lysine  (cytosol)
   Genes: ECIAI1_2948

13. lysine decarboxylase, EC 4.1.1.18
   L-Lysine + H+ -> 1,5-Diaminopentane + CO2  (cytosol)
   Genes: ECIAI1_0186

14. L allo threonine dehydrogenase, EC 1.1.1.381
   NADP+ + L-Allo-threonine <-> L-2-Amino-3-oxobutanoate + NADPH + H+  (cytosol)
   Genes: ECIAI1_1558

15. L 2 amino 3 oxobutanoate decarboxylation spontaneous, EC 1.1.1.381
   L-2-Amino-3-oxobutanoate + H+ -> Aminoacetone + CO2  (cytosol)
   Genes: none (spontaneous)

16. aminopropanol dehydrogenase reversible, EC 1.1.1.75, 2.3.1.37
   H+ + Aminoacetone + NADH <-> 1-Aminopropan-2-ol + NAD+  (cytosol)
   Genes: ECIAI1_4154

17. phospho-L-threonine phosphatase (periplasmic), EC 3.1.3
   H2O + L-Threonine O-3-phosphate -> L-Threonine + Phosphate  (periplasm)
   Genes: ECIAI1_4287